One subsystem of AGORA2 Salmonella enterica subsp enterica serovar Typhimurium str STm12, a genome-scale metabolic model of Salmonella enterica subsp enterica serovar Typhimurium str STm12, version 2.01: 4 reactions and 7 genes.

1. Diphosphomevalonate Decarboxylase, Cytosol
   (R)-5-Diphosphomevalonate + ATP -> ADP + CO2 + Isopentenyl diphosphate + phosphate  (cytosol)
   Genes: WP_000137623.1

2. Isopentenyl-Diphosphate D-Isomerase, EC 5.3.3.2
   Isopentenyl diphosphate <-> Dimethylallyl diphosphate  (cytosol)
   Genes: B580_RS35355 or WP_000133994.1

3. (2E,6E)-farnesyl-diphosphate diphosphate-lyase(alpha-farnesene-forming)
   Farnesyl diphosphate <-> alpha-Farnesene + Diphosphate  (cytosol)
   Genes: B580_RS29295 or WP_000918456.1

4. Mevalonate Kinase (ATP) Cytosol
   ATP + (R)-mevalonate -> (R)-5-phosphonatomevalonate(3-) + ADP + H+  (cytosol)
   Genes: B580_RS47400 or WP_001219277.1

Subsystem: Squalene and cholesterol synthesis